Fatty acid elongation in Chlamydia pneumoniae
Subsystem of 83558.19 (emmamglass/PATHGENN), a genome-scale metabolic model of Chlamydia pneumoniae. It holds 6 reactions and 1 gene.
The model file names no subsystems; reactions are grouped by the subsystem or pathway that their identifiers have in BiGG, VMH, KEGG or MetaCyc, so a group may be only a fragment of its pathway.
Gene identifiers with a prefix, such as cpau:EHF44_27625, appear to be sequence matches in KEGG and can belong to other species.

1. 3-Hydroxyacyl-Coa Dehydrogenase (C16:0), EC 1.1.1.211, 1.1.1.35
   3-Oxopalmitoyl-CoA + NADH + H+ <=> (S)-3-Hydroxyhexadecanoyl-CoA + NAD  (cytosol)
   Genes: cpau:EHF44_27625

2. 3-Hydroxyacyl-Coa Dehydrogenase (C8:0), EC 1.1.1.211, 1.1.1.35
   3-Oxooctanoyl-CoA + NADH + H+ <=> (S)-Hydroxyoctanoyl-CoA + NAD  (cytosol)
   Genes: cpau:EHF44_27625

3. 3-Hydroxyacyl-Coa Dehydrogenase (C10:0), EC 1.1.1.211, 1.1.1.35
   3-Oxodecanoyl-CoA + NADH + H+ <=> (S)-Hydroxydecanoyl-CoA + NAD  (cytosol)
   Genes: cpau:EHF44_27625

4. 3-Hydroxyacyl-Coa Dehydrogenase (C12:0), EC 1.1.1.211, 1.1.1.35
   3-Oxododecanoyl-CoA + NADH + H+ <=> (S)-3-Hydroxydodecanoyl-CoA + NAD  (cytosol)
   Genes: cpau:EHF44_27625

5. 3-Hydroxyacyl-Coa Dehydrogenase (C6:0), EC 1.1.1.211, 1.1.1.35
   3-Oxohexanoyl-CoA + NADH + H+ <=> (S)-Hydroxyhexanoyl-CoA + NAD  (cytosol)
   Genes: cpau:EHF44_27625

6. 3-Hydroxyacyl-Coa Dehydrogenase (C14:0), EC 1.1.1.211, 1.1.1.35
   3-Oxotetradecanoyl-CoA + NADH + H+ <=> (S)-3-Hydroxytetradecanoyl-CoA + NAD  (cytosol)
   Genes: cpau:EHF44_27625